Pathway: Ribosome - Helicobacter pylori SouthAfrica20
KEGG pathway hpys03010
Organism: Helicobacter pylori SouthAfrica20 (Prokaryotes > Bacteria > Campylobacterota > Helicobacter)
Derived from the reference map by orthology, which does not show that the pathway is active here.
Class: Genetic Information Processing > Translation

[Genes]
* HPSA20_1223: 16S ribosomal RNA [K01977]
* HPSA20_1493: 16S ribosomal RNA [K01977]
* HPSA20_1053: 23S ribosomal RNA [K01980]
* HPSA20_1458: 23S ribosomal RNA [K01980]
* HPSA20_1052: 5S ribosomal RNA [K01985]
* HPSA20_1457: 5S ribosomal RNA [K01985]
* rpsA (HPSA20_1086): ribosomal protein S1 [K02945]
* rpsB (HPSA20_1686): ribosomal protein S2 [K02967]
* rpsC (HPSA20_1417): ribosomal protein S3 [K02982]
* rpsD (HPSA20_1399): ribosomal protein S4 [K02986]
* rpsE (HPSA20_1407): ribosomal protein S5 [K02988]
* rpsF (HPSA20_1348): ribosomal protein S6 [K02990]
* rpsG (HPSA20_1283): ribosomal protein S7 [K02992]
* HPSA20_1410: ribosomal S8 family protein [K02994]
* HPSA20_0095: ribosomal S9/S16 family protein [K02996]
* rpsJ (HPSA20_1424): ribosomal protein S10 [K02946]
* rpsK (HPSA20_1400): 30S ribosomal protein S11 [K02948]
* rpsL (HPSA20_1284): ribosomal protein S12 [K02950]
* rpsM (HPSA20_1401): 30S ribosomal protein S13 [K02952]
* rpsO (HPSA20_0453): ribosomal protein S15 [K02956]
* rpsP (HPSA20_1232): ribosomal protein S16 [K02959]
* rpsQ (HPSA20_1414): 30S ribosomal protein S17 [K02961]
* rpsR (HPSA20_1346): ribosomal protein S18 [K02963]
* rpsS (HPSA20_1419): ribosomal protein S19 [K02965]
* rpsT (HPSA20_0088): ribosomal protein S20 [K02968]
* rpsU (HPSA20_0573): ribosomal protein S21 [K02970]
* rplA (HPSA20_1289): ribosomal protein L1 [K02863]
* rplB (HPSA20_1420): ribosomal protein L2 [K02886]
* rplC (HPSA20_1423): 50S ribosomal protein L3 [K02906]
* rplD (HPSA20_1422): 50S ribosomal protein L4 [K02926]
* HPSA20_1411: ribosomal L5P family protein [K02931]
* rplF (HPSA20_1409): ribosomal protein L6 [K02933]
* rplI (HPSA20_0556): ribosomal protein L9 [K02939]
* HPSA20_1288: ribosomal L10 family protein [K02864]
* rplK (HPSA20_1290): ribosomal protein L11 [K02867]
* rplL (HPSA20_1287): ribosomal protein L7/L12 [K02935]
* rplM (HPSA20_0096): ribosomal protein L13 [K02871]
* rplN (HPSA20_1413): ribosomal protein L14 [K02874]
* rplO (HPSA20_1406): ribosomal protein L15 [K02876]
* rplP (HPSA20_1416): ribosomal protein L16 [K02878]
* rplQ (HPSA20_1397): ribosomal protein L17 [K02879]
* rplR (HPSA20_1408): ribosomal protein L18 [K02881]
* rplS (HPSA20_1228): ribosomal protein L19 [K02884]
* rplT (HPSA20_0144): ribosomal protein L20 [K02887]
* rplU (HPSA20_0330): ribosomal protein L21 [K02888]
* rplV (HPSA20_1418): ribosomal protein L22 [K02890]
* HPSA20_1421: ribosomal L23 family protein [K02892]
* rplX (HPSA20_1412): ribosomal protein L24 [K02895]
* HPSA20_1560: ribosomal protein L25, Ctc-form [K02897]
* rpmA (HPSA20_0331): ribosomal protein L27 [K02899]
* rpmB (HPSA20_0524): ribosomal protein L28 [K02902]
* rpmC (HPSA20_1415): ribosomal protein L29 [K02904]
* rpmE (HPSA20_0562): ribosomal protein L31 [K02909]
* rpmF (HPSA20_0220): ribosomal protein L32 [K02911]
* rpmG (HPSA20_1294): ribosomal protein L33 [K02913]
* rpmI (HPSA20_0143): ribosomal protein L35 [K02916]
* rpmJ (HPSA20_1402): ribosomal protein L36 [K02919]
